One subsystem of AGORA2 Escherichia coli TT12B, a genome-scale metabolic model of Escherichia coli TT12B, version 2.01: 4 reactions and 4 genes.

1. Carnityl-CoA dehydratse, EC 4.2.1.149
   L-Carnitinyl-CoA <=> crotonobetainyl-CoA + H2O  (cytosol)
   Genes: BC50_RS23280
   MetaNetX MNXR20191

2. 2,3-dihydroxybenzoate adenylate synthase, EC 2.7.7.58
   2,3-Dihydroxybenzoate + ATP + H+ => (2,3-Dihydroxybenzoyl)adenylate + Diphosphate  (cytosol)
   Genes: BC50_RS20435
   MetaNetX MNXR1543

3. NADPH protein-disulfide oxidoreductase
   NADP+ + Protein dithiol <=> H+ + NADPH + Protein disulfide  (cytosol)
   Genes: BC50_RS00695
   MetaNetX MNXR7442

4. Peptide-methionine thioredoxin-disulfide S-oxidoreductase
   H2O + Peptide-L-methionine + Oxidized thioredoxin <=> Peptide-L-methionine (R)-S-oxide + Reduced thioredoxin  (cytosol)
   Genes: BC50_RS12655
   MetaNetX MNXR85179

Subsystem: Others